glucose degradation (oxidative) in an organism or community that the file does not name
Subsystem of GCA_900537995.1 (dienerlab/2026_strain_course), a genome-scale metabolic model of an organism or community that the file does not name. It holds 6 reactions.

reaction | equation | compartment | EC | gene rule | PMID
rxn01107_c0: D-Glucono-1,5-lactone lactonohydrolase | H2O + Gluconolactone -> H+ + GLCN | cytosol | 3.1.1.17 | - | -
rxn01829_c0: L-Arabinono-1,5-lactone lactonohydrolase | H2O + L-Arabinono-1,5-lactone -> H+ + L-Arabinonate | cytosol | 3.1.1.17 | - | -
rxn02100_c0: L-Gulono-1,4-lactone lactonohydrolase | H2O + L-Gulonolactone <-> H+ + Gulonate | cytosol | 3.1.1.17 | - | -
rxn02663_c0: epsilon-Caprolactone lactonohydrolase | H2O + 2-Oxepanone -> H+ + 6-Hydroxyhexanoate | cytosol | 3.1.1.17 | - | -
rxn03275_c0: L-Dehydroascorbate lactonohydrolase | H2O + Dehydroascorbate -> 2,3-Dioxo-L-gulonate | cytosol | 3.1.1.17 | - | -
rxn12197_c0: gluconolactonase | H2O [cytosol] + Gluconolactone [cytosol] -> GLCN [cytosol] + H+ [extracellular space] | several | 3.1.1.17 | - | -